One subsystem of AGORA2 Enterococcus faecalis T8, a genome-scale metabolic model of Enterococcus faecalis T8, version 2.01: 3 reactions and 6 genes.

1. Superoxide Dismutase, EC 1.15.1.1
   2 H+ + 2 superoxide → Hydrogen peroxide + O2  (cytosol)
   Genes: EFYG_RS05180

2. hydrogen peroxide reductase (thioredoxin), EC 1.11.1.7
   Hydrogen peroxide + Reduced thioredoxin → 2 H2O + Oxidized thioredoxin  (cytosol)
   Genes: EFYG_RS08210 or WP_002360613.1 or WP_002330914.1

3. Hydrogen-Peroxide:Hydrogen-Peroxide Oxidoreductase Ec:1.11.1.6
   2 Hydrogen peroxide → 2 H2O + O2  (cytosol)
   Genes: (WP_002384495.1 or EFYG_RS08795) or (EFYG_RS08795 or WP_002384495.1)

Genes: EFYG_RS05180, EFYG_RS08210, WP_002360613.1, WP_002330914.1, WP_002384495.1, EFYG_RS08795

Subsystem: ROS detoxification